566.7 (emmamglass/ProbioticsAndWomensHealth): Chlorocyclohexane and chlorobenzene degradation
Organism: Pseudescherichia vulneris
10 reactions and 3 genes.
The model file names no subsystems; reactions are grouped by the subsystem or pathway that their identifiers have in BiGG, VMH, KEGG or MetaCyc, so a group may be only a fragment of its pathway.
The model names genes by KEGG entries, such as ror:RORB6_17750. These are probably homologs, not this organism's own genes.

1. 4-carboxymethylenebut-2-en-4-olide lactonohydrolase (rxn38509_c), EC 3.1.1.45
   trans-4-Carboxymethylenebut-2-en-4-olide + H2O ⇌ Maleylacetate + H+  (cytosol)
   Genes: ror:RORB6_17750

2. 4-Carboxymethylenebut-2-en-4-olide lactonohydrolase (rxn38059_c), EC 3.1.1.45
   4-Carboxymethylenebut-2-en-4-olide + H2O ⇌ H+ + Maleylacetate  (cytosol)
   Genes: ror:RORB6_17750

3. 4-carboxymethylenebut-2-en-4-olide lactonohydrolase (rxn04650_c), EC 3.1.1.45
   2,5-Dichloro-carboxymethylenebut-2-en-4-olide + H2O → 2,5-Dichloro-4-oxohex-2-enedioate + H+  (cytosol)
   Genes: ror:RORB6_17750

4. 2,3,5-trichlorodienelactone lactonohydrolase (rxn15998_c), EC 3.1.1.45
   2,3,5-Trichlorodienelactone + H2O → 2,3,5-Trichloromaleylacetate + H+  (cytosol)
   Genes: ror:RORB6_17750

5. Protoanemonin lactonohydrolase (rxn03800_c), EC 3.1.1.45
   Protoanemonin + H2O ⇌ cis-Acetylacrylate + H+  (cytosol)
   Genes: ror:RORB6_17750

6. rxn03706 (rxn03706_c), EC 1.13.11.2
   4-Chlorocatechol + O2 → 5-Chloro-2-hydroxymuconic semialdehyde + H+  (cytosol)
   Genes: nno:NONO_c44050

7. 1,3,4,6-Tetrachloro-1,4-cyclohexadiene chlorohydrolase (rxn20040_c), EC 3.8.1.5
   1,3,4,6-Tetrachloro-1,4-cyclohexadiene + H2O ⇌ H+ + Cl- + 2,4,5-Trichloro-2,5-cyclohexadiene-1-ol  (cytosol)
   Genes: dia:Dtpsy_1592

8. LINB2-RXN (rxn20041_c), EC 3.8.1.5
   2,4,5-Trichloro-2,5-cyclohexadiene-1-ol + H2O ⇌ 2,5-Dichloro-2,5-cyclohexadiene-1,4-diol + H+ + Cl-  (cytosol)
   Genes: dia:Dtpsy_1592

9. beta-hexachlorocyclohexane halidohydrolase (rxn07484_c), EC 3.8.1.5
   beta-BHC + H2O ⇌ beta-2,3,4,5,6-Pentachlorocyclohexanol + H+ + Cl-  (cytosol)
   Genes: dia:Dtpsy_1592

10. beta-2,3,4,5,6-Pentachlorocyclohexanol halidohydrolase (rxn07485_c), EC 3.8.1.5
   H2O + beta-2,3,4,5,6-Pentachlorocyclohexanol ⇌ beta-2,3,5,6-Tetrachloro-1,4-cyclohexanediol + H+ + Cl-  (cytosol)
   Genes: dia:Dtpsy_1592

Genes: ror:RORB6_17750, nno:NONO_c44050, dia:Dtpsy_1592